One subsystem of EMBL GEMs Halomonas campaniensis LS21, a genome-scale metabolic model of Halomonas campaniensis LS21: 31 reactions and 52 genes.
The model file names no subsystems; reactions are grouped by the subsystem or pathway that their identifiers have in BiGG, VMH, KEGG or MetaCyc, so a group may be only a fragment of its pathway.

- ADP [cytosol] + Phosphate [cytosol] + 4 H+ [periplasm] → ATP [cytosol] + 3 H+ [cytosol] + H2O [cytosol]. ATP synthase (four protons for one ATP) (periplasm) (EC 3.6.3.14), encoded by WP_038479842.1 and WP_038479845.1 and WP_038479848.1 and WP_038479851.1 and WP_038479854.1 and WP_038479857.1 and WP_038479860.1 and WP_038479865.1.
- 4 H+ [cytosol] + 0.5 O2 [periplasm] + 2 Ferrocytochrome c6 [periplasm] → 2 H+ [periplasm] + H2O [periplasm] + 2 Ferricytochrome c6 [periplasm]. Cytochrome c oxidase, synechocystis (2 protons), no gene assigned.
- 2 H+ [cytosol] + 0.5 O2 [cytosol] + Ubiquinol-8 [cytosol] → H2O [cytosol] + Ubiquinone-8 [cytosol] + 2 H+ [periplasm]. Cytochrome oxidase bd (ubiquinol-8: 2 protons) (periplasm), encoded by WP_038484179.1 and WP_038484182.1.
- 2.5 H+ [cytosol] + 0.5 O2 [cytosol] + Ubiquinol-8 [cytosol] → H2O [cytosol] + Ubiquinone-8 [cytosol] + 2.5 H+ [extracellular space]. Cytochrome oxidase bo3 (ubiquinol-8: 2.5 protons), encoded by WP_009722391.1 and WP_038482127.1 and WP_038482130.1 and WP_038482132.1.
- 4 H+ [cytosol] + 0.5 O2 [cytosol] + Ubiquinol-8 [cytosol] → H2O [cytosol] + Ubiquinone-8 [cytosol] + 4 H+ [periplasm]. Cytochrome oxidase bo3 (ubiquinol-8: 4 protons) (periplasm), encoded by WP_009722391.1 and WP_038482127.1 and WP_038482130.1 and WP_038482132.1.
- Glycerol 3-phosphate + Ubiquinone-8 → Dihydroxyacetone phosphate + Ubiquinol-8 in the cytosol. Glycerol-3-phosphate dehydrogenase (ubiquinone-8), encoded by WP_038484953.1.
- Ubiquinone-8 [cytosol] + D-Glucose [periplasm] + H2O [periplasm] → Ubiquinol-8 [cytosol] + D-Gluconate [periplasm] + H+ [periplasm]. Glucose dehydrogenase (ubiquinone-8 as acceptor) (periplasm), encoded by WP_038481896.1 or WP_038486197.1.
- L-Lactate + Ubiquinone-8 → Pyruvate + Ubiquinol-8 in the cytosol. L-Lactate dehydrogenase (ubiquinone) (EC 1.1.2.3), encoded by WP_038480109.1.
- H+ + NADH + Ubiquinone-8 → NAD+ + Ubiquinol-8 in the cytosol. NADH dehydrogenase (ubiquinone-8 ), encoded by WP_038479232.1 or WP_038482808.1.
- H+ + NADPH + Ubiquinone-8 → NADP+ + Ubiquinol-8 in the cytosol. NADPH Quinone Reductase (Ubiquinone-8), encoded by WP_038477307.1 or WP_038484965.1.
- NAD+ + NADPH → NADH + NADP+ in the cytosol. NAD transhydrogenase (EC 1.6.1.3), encoded by WP_038483647.1 or (WP_038478867.1 and WP_038478870.1).
- 2 H+ [cytosol] + Nitrate [cytosol] + Ubiquinol-8 [cytosol] → H2O [cytosol] + Nitrite [cytosol] + Ubiquinone-8 [cytosol] + 2 H+ [extracellular space]. Nitrate reductase (Ubiquinol-8), encoded by WP_009724658.1 and WP_038484872.1 and WP_038484874.1 and WP_038484878.1.
- 5 H+ + 3 NADH + Nitrite → 2 H2O + 3 NAD+ + Ammonium in the cytosol. Nitrite Reductase (NADH) (EC 1.7.1.4), encoded by WP_038481977.1 and WP_038481980.1.
- 2 H+ [cytosol] + Nitrate [cytosol] + Ubiquinol-8 [cytosol] → H2O [cytosol] + Nitrite [cytosol] + Ubiquinone-8 [cytosol] + 2 H+ [periplasm]. Nitrate reductase (Ubiquinol-8) (periplasm), encoded by WP_009724658.1 and WP_038484872.1 and WP_038484874.1 and WP_038484878.1.
- H+ + NADPH + Ubiquinone → NADP+ + Ubiquinol in the cytosol. QRr, encoded by WP_038477359.1.
- Ubiquinone-8 + Succinate → Fumarate + Ubiquinol-8 in the cytosol. Succinate dehydrogenase (irreversible), encoded by WP_009722512.1 and WP_009722513.1 and WP_038482409.1 and WP_038482412.1.
- NADH [cytosol] + NADP+ [cytosol] + 2 H+ [extracellular space] → 2 H+ [cytosol] + NAD+ [cytosol] + NADPH [cytosol]. NAD(P) transhydrogenase (EC 1.6.1.1), encoded by WP_038478867.1 and WP_038478870.1.
- NADH [cytosol] + NADP+ [cytosol] + 2 H+ [periplasm] → 2 H+ [cytosol] + NAD+ [cytosol] + NADPH [cytosol]. NAD(P) transhydrogenase (periplasm) (EC 1.6.1.1), encoded by WP_038478867.1 and WP_038478870.1.
- H+ + NADPH + Oxidized thioredoxin → NADP+ + Reduced thioredoxin in the cytosol. Thioredoxin reductase (NADPH) (EC 1.8.1.9), encoded by WP_038478357.1 or WP_038480823.1 or WP_038482731.1 or (WP_016914369.1 and WP_038478357.1) or (WP_038478357.1 and WP_038480823.1).
- 0.5 O2 + 2 Ferrocytochrome c C42H53FeN8O6S2 → H2O + 2 Ferricytochrome c in the cytosol. CYO1b, encoded by (WP_038477931.1 and WP_038477934.1 and WP_038477937.1 and WP_038477940.1) or (WP_038483884.1 and WP_038483887.1 and WP_038483890.1 and WP_038483893.1).
- 2 H+ [cytosol] + Ubiquinol-8 [cytosol] + 2 Ferricytochrome c [cytosol] → Ubiquinone-8 [cytosol] + 2 H+ [periplasm] + 2 Ferrocytochrome c C42H53FeN8O6S2 [cytosol]. CYO1 KT, encoded by WP_038485448.1 and WP_038485451.1 and WP_038485454.1.
- 2-Demethylmenaquinol 8 [cytosol] + Dimethyl sulfoxide [periplasm] → 2-Demethylmenaquinone 8 [cytosol] + Dimethyl sulfide [periplasm] + H2O [periplasm]. Dimethyl sulfoxide reductase (Demethylmenaquinol 8) (periplasm), no gene assigned.
- 2-Demethylmenaquinone 8 + H+ + NADH → 2-Demethylmenaquinol 8 + NAD+ in the cytosol. NADH dehydrogenase (demethylmenaquinone-8 & 0 protons), encoded by WP_038482808.1.
- 2-Demethylmenaquinol 8 [cytosol] + Tetrathionate [periplasm] → 2-Demethylmenaquinone 8 [cytosol] + 2 H+ [periplasm] + 2 Thiosulfate [periplasm]. Tetrathionate Dehydrogenase Demethylmenaquinol 8 periplasm, no gene assigned.
- 2-Demethylmenaquinone 8 + H+ + NADPH → 2-Demethylmenaquinol 8 + NADP+ in the cytosol. NADPH Quinone Reductase (2-Demethylmenaquinone-8), encoded by WP_038477307.1.
- 2-Demethylmenaquinol 8 [cytosol] + H+ [periplasm] + Trimethylamine N-oxide [periplasm] → 2-Demethylmenaquinone 8 [cytosol] + H2O [periplasm] + Trimethylamine [periplasm]. Trimethylamine N-oxide reductase (demethylmenaquinol 8) (periplasm), no gene assigned.
- L-Lactate + Menaquinone 8 → Menaquinol 8 + Pyruvate in the cytosol. L-Lactate dehydrogenase (menaquinone) (EC 1.1.2.3), encoded by WP_038480109.1.
- 2 H+ [cytosol] + Menaquinol 8 [cytosol] + Nitrate [cytosol] → H2O [cytosol] + Menaquinone 8 [cytosol] + Nitrite [cytosol] + 2 H+ [extracellular space]. Nitrate reductase (Menaquinol-8), encoded by WP_009724658.1 and WP_038484872.1 and WP_038484874.1 and WP_038484878.1.
- H+ + Menaquinone 8 + NADH → Menaquinol 8 + NAD+ in the cytosol. NADH dehydrogenase (menaquinone-8 & 0 protons), encoded by WP_038477030.1 or WP_038482808.1.
- 2 H+ [cytosol] + Menaquinol 8 [cytosol] + Nitrate [cytosol] → H2O [cytosol] + Menaquinone 8 [cytosol] + Nitrite [cytosol] + 2 H+ [periplasm]. Nitrate reductase (Menaquinol-8) (periplasm), encoded by WP_009724658.1 and WP_038484872.1 and WP_038484874.1 and WP_038484878.1.
- H+ + Menaquinone 8 + NADPH → Menaquinol 8 + NADP+ in the cytosol. NADPH Quinone Reductase (Menaquinone-8), encoded by WP_038477030.1 or WP_038477307.1.

Genes: WP_038479842.1, WP_038479845.1, WP_038479848.1, WP_038479851.1, WP_038479854.1, WP_038479857.1, WP_038479860.1, WP_038479865.1, WP_038477931.1, WP_038477934.1, WP_038477937.1, WP_038477940.1, WP_038483884.1, WP_038483887.1, WP_038483890.1, WP_038483893.1, WP_038485448.1, WP_038485451.1, WP_038485454.1, WP_038484179.1, WP_038484182.1, WP_009722391.1, WP_038482127.1, WP_038482130.1, WP_038482132.1, WP_038484953.1, WP_038481896.1, WP_038486197.1, WP_038480109.1, WP_038477030.1, WP_038482808.1, WP_038479232.1, WP_038477307.1, WP_038484965.1, WP_038483647.1, WP_038478867.1, WP_038478870.1, WP_009724658.1, WP_038484872.1, WP_038484874.1, WP_038484878.1, WP_038481977.1, WP_038481980.1, WP_038477359.1, WP_009722512.1, WP_009722513.1, WP_038482409.1, WP_038482412.1, WP_038478357.1, WP_038480823.1, WP_038482731.1, WP_016914369.1

Subsystem: Oxidative Phosphorylation